# Valine, leucine and isoleucine biosynthesis - Agrobacterium sp. 13-2099-1-2
KEGG pathway agrz00290
Organism: Agrobacterium sp. 13-2099-1-2 (Prokaryotes > Bacteria > Alphaproteobacteria > Agrobacterium)
Genes are placed on KEGG's reference pathway by orthology. The organism may not use every step.
Class: Metabolism > Amino acid metabolism

Valine/isoleucine biosynthesis, pyruvate => valine / 2-oxobutanoate => isoleucine (module M00019, complete in this genome):
(1) Pyruvate => (S)-2-Acetolactate. (S)-2-Acetolactate + CO2 <=> 2 Pyruvate (R00226, EC 2.2.1.6). Catalysed by acetolactate synthase I/II/III large subunit: A6U84_07995, A6U84_08450; acetolactate synthase I/III small subunit: ilvN (A6U84_07990).
(2) (S)-2-Acetolactate <=> 3-Hydroxy-3-methyl-2-oxobutanoic acid (R05071, EC 1.1.1.86). Catalysed by ketol-acid reductoisomerase: ilvC (A6U84_07895).
(3) 3-Hydroxy-3-methyl-2-oxobutanoic acid <=> (R)-2,3-Dihydroxy-3-methylbutanoate. (R)-2,3-Dihydroxy-3-methylbutanoate + NADP+ <=> 3-Hydroxy-3-methyl-2-oxobutanoic acid + NADPH + H+ (R04440, EC 1.1.1.86). Catalysed by ketol-acid reductoisomerase: ilvC.
  Alternative to steps 2-3: (S)-2-Acetolactate => (R)-2,3-Dihydroxy-3-methylbutanoate. (R)-2,3-Dihydroxy-3-methylbutanoate + NADP+ <=> (S)-2-Acetolactate + NADPH + H+ (R04439, EC 1.1.1.86). Catalysed by ketol-acid reductoisomerase: ilvC.
(4) (R)-2,3-Dihydroxy-3-methylbutanoate => 3-Methyl-2-oxobutanoic acid. (R)-2,3-Dihydroxy-3-methylbutanoate <=> 3-Methyl-2-oxobutanoic acid + H2O (R04441, EC 4.2.1.9). Catalysed by dihydroxy-acid dehydratase: ilvD (A6U84_07485).
(5) 3-Methyl-2-oxobutanoic acid => L-Valine. L-Valine + 2-Oxoglutarate <=> 3-Methyl-2-oxobutanoic acid + L-Glutamate (R01214, EC 2.6.1.42). Catalysed by branched-chain amino acid aminotransferase: A6U84_02475.
(6) New starting compound: 2-Oxobutanoate => (S)-2-Aceto-2-hydroxybutanoate. Pyruvate + 2-Oxobutanoate <=> (S)-2-Aceto-2-hydroxybutanoate + CO2 (R08648, EC 2.2.1.6). Catalysed by acetolactate synthase I/II/III large subunit: A6U84_07995, A6U84_08450; acetolactate synthase I/III small subunit: ilvN.
(7) (S)-2-Aceto-2-hydroxybutanoate <=> (R)-3-Hydroxy-3-methyl-2-oxopentanoate (R05069, EC 1.1.1.86). Catalysed by ketol-acid reductoisomerase: ilvC.
(8) (R)-3-Hydroxy-3-methyl-2-oxopentanoate <=> (R)-2,3-Dihydroxy-3-methylpentanoate. (R)-2,3-Dihydroxy-3-methylpentanoate + NADP+ <=> (R)-3-Hydroxy-3-methyl-2-oxopentanoate + NADPH + H+ (R05068, EC 1.1.1.86). Catalysed by ketol-acid reductoisomerase: ilvC.
(9) (R)-2,3-Dihydroxy-3-methylpentanoate => (S)-3-Methyl-2-oxopentanoic acid. (R)-2,3-Dihydroxy-3-methylpentanoate <=> (S)-3-Methyl-2-oxopentanoic acid + H2O (R05070, EC 4.2.1.9). Catalysed by dihydroxy-acid dehydratase: ilvD.
(10) (S)-3-Methyl-2-oxopentanoic acid => L-Isoleucine. L-Isoleucine + 2-Oxoglutarate <=> (S)-3-Methyl-2-oxopentanoic acid + L-Glutamate (R02199, EC 2.6.1.42). Catalysed by branched-chain amino acid aminotransferase: A6U84_02475.

Leucine biosynthesis, 2-oxoisovalerate => 2-oxoisocaproate (module M00432, complete in this genome):
(1) 3-Methyl-2-oxobutanoic acid + Acetyl-CoA => alpha-Isopropylmalate. alpha-Isopropylmalate + CoA <=> Acetyl-CoA + 3-Methyl-2-oxobutanoic acid + H2O (R01213, EC 2.3.3.13). Catalysed by 2-isopropylmalate synthase: leuA (A6U84_09090).
(2) alpha-Isopropylmalate <=> (2R,3S)-3-Isopropylmalate. alpha-Isopropylmalate <=> 2-Isopropylmaleate + H2O (R03968, EC 4.2.1.33). Catalysed by 3-isopropylmalate/(R)-2-methylmalate dehydratase large subunit: leuC (A6U84_11385); 3-isopropylmalate/(R)-2-methylmalate dehydratase small subunit: leuD (A6U84_11770). Then: (2R,3S)-3-Isopropylmalate <=> 2-Isopropylmaleate + H2O (R04001, EC 4.2.1.33). Catalysed by 3-isopropylmalate/(R)-2-methylmalate dehydratase large subunit: leuC; 3-isopropylmalate/(R)-2-methylmalate dehydratase small subunit: leuD.
(3) (2R,3S)-3-Isopropylmalate => 4-Methyl-2-oxopentanoate. (2R,3S)-3-Isopropylmalate + NAD+ <=> (2S)-2-Isopropyl-3-oxosuccinate + NADH + H+ (R04426, EC 1.1.1.85). Catalysed by 3-isopropylmalate dehydrogenase: leuB (A6U84_11775). Then: 4-Methyl-2-oxopentanoate + CO2 <=> (2S)-2-Isopropyl-3-oxosuccinate (R01652). Non-enzymatic.

Isoleucine biosynthesis, pyruvate => 2-oxobutanoate (module M00535, partly present):
(1) Pyruvate => (R)-2-Methylmalate. Reaction R07399. No gene is listed for this step.
(2) (R)-2-Methylmalate => 2-Methylmaleate. (R)-2-Methylmalate <=> 2-Methylmaleate + H2O (R03896, EC 4.2.1.35). Catalysed by 3-isopropylmalate/(R)-2-methylmalate dehydratase large subunit: leuC; 3-isopropylmalate/(R)-2-methylmalate dehydratase small subunit: leuD.
(3) 2-Methylmaleate => D-erythro-3-Methylmalate. 2-Methylmaleate + H2O <=> D-erythro-3-Methylmalate (R03898, EC 4.2.1.35). Catalysed by 3-isopropylmalate/(R)-2-methylmalate dehydratase large subunit: leuC; 3-isopropylmalate/(R)-2-methylmalate dehydratase small subunit: leuD.
(4) D-erythro-3-Methylmalate => 2-Oxobutanoate. 2-Oxobutanoate + CO2 + NADH + H+ <=> D-erythro-3-Methylmalate + NAD+ (R00994, EC 1.1.1.85). Catalysed by 3-isopropylmalate dehydrogenase: leuB.

Further reactions:
  L-Threonine => 2-Oxobutanoate. L-Threonine <=> 2-Oxobutanoate + Ammonia (R00996, EC 4.3.1.19). Catalysed by threonine dehydratase: ilvA (A6U84_04185), A6U84_11495, eutB (A6U84_22235).
  L-Leucine <=> 4-Methyl-2-oxopentanoate. L-Leucine + 2-Oxoglutarate <=> 4-Methyl-2-oxopentanoate + L-Glutamate (R01090, EC 2.6.1.42). Catalysed by branched-chain amino acid aminotransferase: A6U84_02475.

Modules complete in this genome:
  Valine/isoleucine biosynthesis, pyruvate => valine / 2-oxobutanoate => isoleucine (M00019)
  Isoleucine biosynthesis, threonine => 2-oxobutanoate => isoleucine (M00570)
  Leucine biosynthesis, 2-oxoisovalerate => 2-oxoisocaproate (M00432)
